Tyrosine metabolism in Streptococcus agalactiae LMG 15092
Subsystem of AGORA2 Streptococcus agalactiae LMG 15092, a genome-scale metabolic model of Streptococcus agalactiae LMG 15092, version 2.01. It holds 3 reactions and 9 genes.

1. 3, 4-Dihydroxyphenylethyleneglycol:NAD+ Oxidoreductase, EC 1.1.1.1
   3,4-Dihydroxymandelaldehyde + proton + Nicotinamide adenine dinucleotide - reduced ⇌ 3,4-Dihydroxyphenylethyleneglycol + Nicotinamide adenine dinucleotide  (cytosol)
   Genes: SAG0088_RS114255 or SAG0088_RS114250 or QOR44_RS07990 or SAG0088_RS119915

2. ATP:[protein]-L-tyrosine O-phosphotransferase (receptor-type)
   ATP + proton + Protein tyrosine ⇌ Protein Tyrosine Phosphate + ADP  (cytosol)
   Genes: WP_001061853.1 or WP_001215138.1 or WP_000884290.1

3. Tyrosine Transaminase, EC 2.6.1.1, 2.6.1.5, 2.6.1.57, 2.6.1.9
   2-Oxoglutarate + L-tyrosine ⇌ 3-(4-hydroxyphenyl)pyruvate + L-glutamate  (cytosol)
   Genes: 1154821.3.524_18.peg or 1154821.3.983_21.peg